One subsystem of NP_bin_49_pep (JianfengLiu1/Biohydrogen_GEMs_iMeta), a genome-scale metabolic model of an organism or community that the file does not name: 76 reactions and 26 genes.
The model file names no subsystems; reactions are grouped by the subsystem or pathway that their identifiers have in BiGG, VMH, KEGG or MetaCyc, so a group may be only a fragment of its pathway.

1. Adenylate kinase, EC 2.7.4.3
   AMP + ATP <-> 2 ADP  (cytosol)
   Genes: NP_bin_49_GM000325

2. Adentylate kinase (GTP), EC 2.7.4.10, 2.7.4.4
   AMP + GTP <-> ADP + GDP  (cytosol)
   Genes: NP_bin_49_GM000325

3. AMP nucleosidase, EC 3.2.2.4
   AMP + H2O -> Adenine + Alpha-D-Ribose 5-phosphate  (cytosol)
   Genes: NP_bin_49_GM000017 or NP_bin_49_GM000882

4. Adenine deaminase, EC 3.5.4.2
   Adenine + H2O + H+ -> Hypoxanthine + Ammonium  (cytosol)
   Genes: NP_bin_49_GM001283

5. Hypoxanthine phosphoribosyltransferase (Hypoxanthine), EC 2.4.2.8
   Hypoxanthine + 5-Phospho-alpha-D-ribose 1-diphosphate -> IMP + Diphosphate  (cytosol)
   Genes: NP_bin_49_GM000324

6. 5'-nucleotidase (IMP), EC 3.1.3.5, 3.1.3.99
   H2O + IMP -> Inosine + Phosphate  (cytosol)
   Genes: NP_bin_49_GM000637

7. Purine-nucleoside phosphorylase (Inosine), EC 2.4.2.1, 2.4.2.15
   Inosine + Phosphate <-> Hypoxanthine + Alpha-D-Ribose 1-phosphate  (cytosol)
   Genes: NP_bin_49_GM000434

8. Purine-nucleoside phosphorylase (Deoxyinosine), EC 2.4.2.1, 2.4.2.4
   Deoxyinosine + Phosphate <-> 2-Deoxy-D-ribose 1-phosphate + Hypoxanthine  (cytosol)
   Genes: NP_bin_49_GM000434

9. Purine-nucleoside phosphorylase (Deoxyadenosine), EC 2.4.2.1
   Deoxyadenosine + Phosphate <-> 2-Deoxy-D-ribose 1-phosphate + Adenine  (cytosol)
   Genes: NP_bin_49_GM000434

10. Purine-nucleoside phosphorylase (Deoxyguanosine), EC 2.4.2.1, 2.4.2.4
   Deoxyguanosine + Phosphate <-> 2-Deoxy-D-ribose 1-phosphate + Guanine  (cytosol)
   Genes: NP_bin_49_GM000434

11. Guanine phosphoribosyltransferase, EC 2.4.2.22, 2.4.2.7, 2.4.2.8
   Guanine + 5-Phospho-alpha-D-ribose 1-diphosphate -> GMP + Diphosphate  (cytosol)
   Genes: NP_bin_49_GM000324

12. Guanylate kinase (GMP:ATP), EC 2.7.4.8
   ATP + GMP <-> ADP + GDP  (cytosol)

13. 5'-nucleotidase (GMP), EC 3.1.3.5
   GMP + H2O -> Guanosine + Phosphate  (cytosol)
   Genes: NP_bin_49_GM000637 or NP_bin_49_GM000784

14. Purine-nucleoside phosphorylase (Guanosine), EC 2.4.2.1, 2.4.2.15
   Guanosine + Phosphate <-> Guanine + Alpha-D-Ribose 1-phosphate  (cytosol)
   Genes: NP_bin_49_GM000434

15. Purine-nucleoside phosphorylase (Adenosine), EC 2.4.2.1
   Adenosine + Phosphate <-> Adenine + Alpha-D-Ribose 1-phosphate  (cytosol)
   Genes: NP_bin_49_GM000434

16. Purine-nucleoside phosphorylase (Xanthosine), EC 2.4.2.-, 2.4.2.1
   Phosphate + Xanthosine <-> Alpha-D-Ribose 1-phosphate + Xanthine  (cytosol)
   Genes: NP_bin_49_GM000434

17. Xanthine phosphoribosyltransferase, EC 2.4.2.22, 2.4.2.8
   5-Phospho-alpha-D-ribose 1-diphosphate + Xanthine -> Diphosphate + Xanthosine 5'-phosphate  (cytosol)

18. 5'-nucleotidase (XMP), EC 3.1.3.5
   H2O + Xanthosine 5'-phosphate -> Phosphate + Xanthosine  (cytosol)
   Genes: NP_bin_49_GM000637 or NP_bin_49_GM000784

19. Ap4A synthetase, EC 2.7.7
   2 ATP + H+ -> P1,P4-Bis(5'-adenosyl) tetraphosphate + Diphosphate  (cytosol)
   Genes: NP_bin_49_GM000196

20. Ap4A hydrolase, EC 3.6.1.41
   P1,P4-Bis(5'-adenosyl) tetraphosphate + H2O -> 2 ADP + 2 H+  (cytosol)

21. ATP amine hydrolysis (spontaneous), EC 3.5.4.17, 3.5.4.18
   ATP + H2O + H+ -> ITP + Ammonium  (cytosol)
   Genes: none (spontaneous)

22. Adentylate kinase (ITP)
   AMP + ITP <-> ADP + IDP  (cytosol)
   Genes: NP_bin_49_GM000325

23. Nucleoside-triphosphatase (ITP), EC 3.6.1.5
   H2O + ITP -> H+ + IDP + Phosphate  (cytosol)
   Genes: NP_bin_49_GM000832

24. Nucleoside triphosphate pyrophosphorylase (itp), EC 3.6.1.-, 3.6.1.8, 3.6.1.9
   H2O + ITP -> H+ + IMP + Diphosphate  (cytosol)
   Genes: NP_bin_49_GM000496

25. Cytosine deaminase, EC 3.5.4.1
   Cytosine + H2O + H+ -> Ammonium + Uracil  (cytosol)
   Genes: NP_bin_49_GM000408

26. Nucleoside-diphosphate kinase (ATP:GDP), EC 2.7.4.6
   ATP + GDP <-> ADP + GTP  (cytosol)
   Genes: NP_bin_49_GM000325

27. Nucleoside-diphosphate kinase (ATP:UDP), EC 2.7.4.6
   ATP + UDP <-> ADP + UTP  (cytosol)
   Genes: NP_bin_49_GM000325

28. Nucleoside triphosphate pyrophosphorylase (utp), EC 3.6.1.8, 3.6.1.9
   H2O + UTP -> H+ + Diphosphate + UMP  (cytosol)
   Genes: NP_bin_49_GM000496 or NP_bin_49_GM000640

29. 5'-nucleotidase (UMP), EC 3.1.3.5
   H2O + UMP -> Phosphate + Uridine  (cytosol)
   Genes: NP_bin_49_GM000637 or NP_bin_49_GM000784

30. Uridine kinase  ATPUridine, EC 2.7.1.213, 2.7.1.48
   ATP + Uridine -> ADP + H+ + UMP  (cytosol)
   Genes: NP_bin_49_GM000572

31. UMP kinase, EC 2.7.4.14, 2.7.4.22, 2.7.4.4
   ATP + UMP <-> ADP + UDP  (cytosol)
   Genes: NP_bin_49_GM001175

32. Uridine kinase (GTP:Uridine), EC 2.7.1.48
   GTP + Uridine -> GDP + H+ + UMP  (cytosol)
   Genes: NP_bin_49_GM000572

33. Nicotinate-nucleotide adenylyltransferase, EC 2.7.7.1, 2.7.7.18
   ATP + H+ + Nicotinate D-ribonucleotide <-> Deamino-NAD+ + Diphosphate  (cytosol)
   Genes: NP_bin_49_GM000405

34. 5'-nucleotidase (CMP), EC 3.1.3.5, 3.1.3.91
   CMP + H2O -> Cytidine + Phosphate  (cytosol)
   Genes: NP_bin_49_GM000637 or NP_bin_49_GM000784

35. ATP:cytidine 5'-phosphotransferase, EC 2.7.1.213, 2.7.1.48
   ATP + Cytidine -> ADP + CMP + H+  (cytosol)
   Genes: NP_bin_49_GM000572

36. Cytidine kinase (GTP), EC 2.7.1.213, 2.7.1.48
   Cytidine + GTP -> CMP + GDP + H+  (cytosol)
   Genes: NP_bin_49_GM000572

37. 5'-nucleotidase (AMP), EC 3.1.3.5
   AMP + H2O -> Adenosine + Phosphate  (cytosol)
   Genes: NP_bin_49_GM000637 or NP_bin_49_GM000784

38. Adenosine kinase, EC 2.7.1.20, 2.7.1.74
   Adenosine + ATP -> ADP + AMP + H+  (cytosol)
   Genes: NP_bin_49_GM000194 or NP_bin_49_GM000325

39. Nucleoside-triphosphatase (GTP), EC 3.6.1.15, 3.6.1.5, 3.6.5.1, 3.6.5.2, 3.6.5.3, 3.6.5.4, 3.6.5.5, 3.6.5.6
   GTP + H2O -> GDP + H+ + Phosphate  (cytosol)
   Genes: NP_bin_49_GM000086 or NP_bin_49_GM000297 or NP_bin_49_GM000832 or (NP_bin_49_GM000086 and NP_bin_49_GM000368)

40. Nucleoside triphosphate pyrophosphorylase (gtp), EC 3.6.1.-, 3.6.1.8, 3.6.1.9
   GTP + H2O -> GMP + H+ + Diphosphate  (cytosol)
   Genes: NP_bin_49_GM000496

41. Nucleoside triphosphate pyrophosphorylase (atp), EC 3.6.1.8, 3.6.1.9
   ATP + H2O -> AMP + H+ + Diphosphate  (cytosol)
   Genes: NP_bin_49_GM000496

42. Pyruvate kinase(2), EC 2.7.1.40
   H+ + Phosphoenolpyruvate + UDP -> Pyruvate + UTP  (cytosol)

43. Ribonucleoside-diphosphate reductase (ADP), EC 1.17.4.1
   ADP + Reduced thioredoxin -> DADP + H2O + Oxidized thioredoxin  (cytosol)
   Genes: NP_bin_49_GM001173

44. Deoxyadenylate kinase, EC 2.7.4.11, 2.7.4.13, 2.7.4.3
   ATP + DAMP <-> ADP + DADP  (cytosol)
   Genes: NP_bin_49_GM000325

45. Nucleoside-diphosphate kinase (ATP:dADP), EC 2.7.4.6
   ATP + DADP <-> ADP + DATP  (cytosol)
   Genes: NP_bin_49_GM000325

46. DATP amine hydrolysis (spontaneous)
   DATP + H2O + H+ -> DITP(4-) + Ammonium  (cytosol)
   Genes: none (spontaneous)

47. Nucleoside triphosphate pyrophosphorylase (ditp), EC 3.6.1.-, 3.6.1.66
   DITP(4-) + H2O -> DIMP C10H12N4O7P + H+ + Diphosphate  (cytosol)
   Genes: NP_bin_49_GM000496

48. 5'-nucleotidase (dIMP)
   DIMP C10H12N4O7P + H2O -> Deoxyinosine + Phosphate  (cytosol)

49. Nucleoside triphosphate pyrophosphorylase (datp), EC 3.6.1.19, 3.6.1.9
   DATP + H2O -> DAMP + H+ + Diphosphate  (cytosol)
   Genes: NP_bin_49_GM000496

50. 5'-nucleotidase (dAMP), EC 3.1.3.5, 3.1.3.89
   DAMP + H2O -> Deoxyadenosine + Phosphate  (cytosol)
   Genes: NP_bin_49_GM000637 or NP_bin_49_GM000784

51. Ribonucleoside-diphosphate reductase (GDP), EC 1.17.4.1
   GDP + Reduced thioredoxin -> DGDP + H2O + Oxidized thioredoxin  (cytosol)
   Genes: NP_bin_49_GM001173

52. Deoxyguanylate kinase (dGMP:ATP), EC 2.7.4.12, 2.7.4.13, 2.7.4.8
   ATP + DGMP <-> ADP + DGDP  (cytosol)

53. Nucleoside-diphosphate kinase (ATP:dGDP), EC 2.7.4.6
   ATP + DGDP <-> ADP + DGTP  (cytosol)
   Genes: NP_bin_49_GM000325

54. Nucleoside triphosphate pyrophosphorylase (dgtp), EC 3.6.1.-, 3.6.1.19, 3.6.1.9
   DGTP + H2O -> DGMP + H+ + Diphosphate  (cytosol)
   Genes: NP_bin_49_GM000496

55. 5'-nucleotidase (dGMP), EC 3.1.3.5, 3.1.3.89
   DGMP + H2O -> Deoxyguanosine + Phosphate  (cytosol)
   Genes: NP_bin_49_GM000637 or NP_bin_49_GM000784

56. Ribonucleoside-diphosphate reductase (UDP), EC 1.17.4.1
   Reduced thioredoxin + UDP -> DUDP + H2O + Oxidized thioredoxin  (cytosol)
   Genes: NP_bin_49_GM001173

57. Nucleoside-diphosphate kinase (ATP:dUDP), EC 2.7.4.6
   ATP + DUDP <-> ADP + DUTP  (cytosol)
   Genes: NP_bin_49_GM000325

58. DUTP diphosphatase, EC 3.6.1.-, 3.6.1.23, 3.6.1.9
   DUTP + H2O -> DUMP + H+ + Diphosphate  (cytosol)
   Genes: NP_bin_49_GM000455 or NP_bin_49_GM000496

59. 5'-nucleotidase (dUMP), EC 3.1.3.5, 3.1.3.89
   DUMP + H2O -> Deoxyuridine + Phosphate  (cytosol)
   Genes: NP_bin_49_GM000637 or NP_bin_49_GM000784

60. Deoxyuridine kinase (ATP:Deoxyuridine), EC 2.7.1.145, 2.7.1.21
   ATP + Deoxyuridine -> ADP + DUMP + H+  (cytosol)
   Genes: NP_bin_49_GM000147

61. Thymidylate synthase, EC 2.1.1.45
   DUMP + 5,10-Methylenetetrahydrofolate -> 7,8-Dihydrofolate + DTMP  (cytosol)
   Genes: NP_bin_49_GM000142

62. DTMP kinase, EC 2.7.4.12, 2.7.4.13, 2.7.4.9
   ATP + DTMP <-> ADP + DTDP  (cytosol)

63. Nucleoside-diphosphate kinase (ATP:dTDP), EC 2.7.4.6
   ATP + DTDP <-> ADP + DTTP  (cytosol)
   Genes: NP_bin_49_GM000325

64. Nucleoside triphosphate pyrophosphorylase (dttp), EC 3.6.1.19, 3.6.1.9
   DTTP + H2O -> DTMP + H+ + Diphosphate  (cytosol)
   Genes: NP_bin_49_GM000496 or NP_bin_49_GM000640

65. 5'-nucleotidase (dTMP), EC 3.1.3.35, 3.1.3.5, 3.1.3.89
   DTMP + H2O -> Phosphate + Thymidine  (cytosol)
   Genes: NP_bin_49_GM000637 or NP_bin_49_GM000784

66. Thymidine kinase (ATP:thymidine), EC 2.7.1.145, 2.7.1.21
   ATP + Thymidine -> ADP + DTMP + H+  (cytosol)
   Genes: NP_bin_49_GM000147

67. Uridylate kinase (dUMP), EC 2.7.4.13, 2.7.4.4, 2.7.4.9
   ATP + DUMP <-> ADP + DUDP  (cytosol)
   Genes: NP_bin_49_GM001175

68. DCTP deaminase, EC 3.5.4.13
   DCTP + H2O + H+ -> DUTP + Ammonium  (cytosol)
   Genes: NP_bin_49_GM000949

69. Deoxycytidine deaminase, EC 3.5.4.5
   Deoxycytidine + H2O + H+ -> Deoxyuridine + Ammonium  (cytosol)
   Genes: NP_bin_49_GM000949

70. Nucleoside-diphosphate kinase (ATP:CDP), EC 2.7.4.6
   ATP + CDP <-> ADP + CTP  (cytosol)
   Genes: NP_bin_49_GM000325

71. Nucleoside-triphosphatase (CTP), EC 3.6.1.15, 3.6.1.5
   CTP + H2O -> CDP + H+ + Phosphate  (cytosol)
   Genes: NP_bin_49_GM000832 or NP_bin_49_GM001059

72. Ribonucleoside-diphosphate reductase (CDP), EC 1.17.4.1
   CDP + Reduced thioredoxin -> DCDP + H2O + Oxidized thioredoxin  (cytosol)
   Genes: NP_bin_49_GM001173

73. Nucleoside-diphosphate kinase (ATP:dCDP), EC 2.7.4.6
   ATP + DCDP <-> ADP + DCTP  (cytosol)
   Genes: NP_bin_49_GM000325

74. Nucleoside triphosphate pyrophosphorylase (dctp), EC 3.6.1.12, 3.6.1.65, 3.6.1.9
   DCTP + H2O -> DCMP + H+ + Diphosphate  (cytosol)
   Genes: NP_bin_49_GM000496

75. 5'-nucleotidase (dCMP), EC 3.1.3.5, 3.1.3.89
   DCMP + H2O -> Deoxycytidine + Phosphate  (cytosol)
   Genes: NP_bin_49_GM000637 or NP_bin_49_GM000784

76. Nucleoside triphosphate pyrophosphorylase (ctp), EC 3.6.1.65, 3.6.1.8, 3.6.1.9
   CTP + H2O -> CMP + H+ + Diphosphate  (cytosol)
   Genes: NP_bin_49_GM000496

Genes: NP_bin_49_GM001283, NP_bin_49_GM000325, NP_bin_49_GM000194, NP_bin_49_GM000017, NP_bin_49_GM000882, NP_bin_49_GM000196, NP_bin_49_GM000408, NP_bin_49_GM000572, NP_bin_49_GM000949, NP_bin_49_GM000147, NP_bin_49_GM000455, NP_bin_49_GM000496, NP_bin_49_GM000324, NP_bin_49_GM000405, NP_bin_49_GM000637, NP_bin_49_GM000784, NP_bin_49_GM000832, NP_bin_49_GM000086, NP_bin_49_GM000297, NP_bin_49_GM000368, NP_bin_49_GM001059, NP_bin_49_GM000640, NP_bin_49_GM000434, NP_bin_49_GM001173, NP_bin_49_GM000142, NP_bin_49_GM001175

Subsystem: Nucleotide Salvage Pathway